One subsystem of Lactobacillus parabuchneri strain FAM21834 (Tjmoutinho/Lactobacillus), a genome-scale metabolic model of Lentilactobacillus parabuchneri: 6 reactions and 4 genes.
The model file names no subsystems; reactions are grouped by the subsystem or pathway that their identifiers have in BiGG, VMH, KEGG or MetaCyc, so a group may be only a fragment of its pathway.

1. acetyl-CoA:3-methyl-2-oxobutanoate C-acetyltransferase (thioester-hydrolysing, carboxymethyl-forming), EC 2.3.3.13, 4.1.3.12
   H2O + Acetyl-CoA + 3-Methyl-2-oxobutanoate → CoA + H+ + 2-Isopropylmalate  (cytosol)
   Genes: 152331_._20_._peg_._1147

2. 2-Isopropylmalate hydro-lyase, EC 4.2.1.33
   2-Isopropylmalate ⇌ H2O + 2-Isopropylmaleate  (cytosol)
   Genes: 152331_._20_._peg_._1150 or 152331_._20_._peg_._1149 or (152331_._20_._peg_._1149 and 152331_._20_._peg_._1150)

3. 3-Isopropylmalate hydro-lyase, EC 4.2.1.33
   3-Isopropylmalate ⇌ H2O + 2-Isopropylmaleate  (cytosol)
   Genes: 152331_._20_._peg_._1150 or 152331_._20_._peg_._1149 or (152331_._20_._peg_._1149 and 152331_._20_._peg_._1150)

4. 3-Isopropylmalate:NAD+ oxidoreductase, EC 1.1.1.85
   NAD + 3-Isopropylmalate ⇌ NADH + H+ + 2-isopropyl-3-oxosuccinate  (cytosol)
   Genes: 152331_._20_._peg_._1148 or 152331_._20_._peg_._1148

5. 2-Oxo-4-methyl-3-carboxypentanoate decarboxylation
   H+ + 2-isopropyl-3-oxosuccinate → CO2 + 4MOP  (cytosol)
   Genes: 152331_._20_._peg_._1148

6. (2R,3S)-3-methylmalate:NAD+ oxidoreductase, EC 1.1.1.85
   NADH + CO2 + 2-Oxobutyrate ⇌ NAD + D-erythro-3-Methylmalate  (cytosol)
   Genes: 152331_._20_._peg_._1148

Genes: 152331_._20_._peg_._1147, 152331_._20_._peg_._1150, 152331_._20_._peg_._1149, 152331_._20_._peg_._1148

Subsystem: Valine, leucine and isoleucine biosynthesis